One subsystem of Generated by homology with MetaCyc database (JunGeng/Microbiota-D3), a genome-scale metabolic model of Lactobacillus johnsonii ATCC 33200: 4 reactions and 5 genes.

reaction | equation | compartment | EC | gene rule | PMID
phospho-beta-galactosidase | Lactose-6-phosphate + H2O => 6-Phospho-D-galactose + D-Glucose | system | 3.2.1.85 | WP_034525162.1 | -
D-galactose-6-phosphate isomerase | 6-Phospho-D-galactose <=> D-tagatofuranose 6-phosphate | system | 5.3.1.26 | lacB [WP_004895550.1] or lacA [WP_004895552.1] | -
6-phosphotagatose kinase;D-tagatose-6-phosphate kinase | ATP + D-tagatofuranose 6-phosphate => ADP + H+ + D-tagatofuranose 1,6-bisphosphate | system | 2.7.1.144 | WP_004896540.1 | -
tagatose-1,6-bisphosphate aldolase;D-tagatose-1,6-bisphosphate aldolase;D-tagatose-1,6-diphosphate aldolase | D-tagatofuranose 1,6-bisphosphate => glycerone phosphate + D-glyceraldehyde 3-phosphate | system | 4.1.2.40 | WP_004896080.1 | -

Subsystem: lactose and galactose degradation I